AGORA2 Bifidobacterium animalis lactis DSM 10140: Phenylalanine metabolism
Organism: Bifidobacterium animalis lactis DSM 10140
11 reactions and 14 genes.

- D-Erythrose 4-phosphate + H2O + Phosphoenolpyruvate => 2-Dehydro-3-deoxy-D-arabino-heptonate 7-phosphate + phosphate in the cytosol. 3-deoxy-D-arabino-heptulosonate 7-phosphate synthetase (EC 4.1.2.15), encoded by 555970.12.peg.357 or 555970.12.peg.359. MetaNetX MNXR1486.
- 2-Dehydro-3-deoxy-D-arabino-heptonate 7-phosphate => 3-Dehydroquinate + phosphate in the cytosol. 3-dehydroquinate synthase (EC 4.2.3.4), encoded by 555970.12.peg.946. MetaNetX MNXR1594.
- 3-Dehydroquinate => 3-Dehydroshikimate + H2O in the cytosol. 3-dehydroquinate dehydratase, irreversible (EC 4.2.1.10), encoded by 555970.12.peg.945. MetaNetX MNXR55233.
- 3-Dehydroshikimate + H+ + NADPH <=> NADP+ + Shikimate in the cytosol. shikimate dehydrogenase (EC 1.1.1.25), encoded by 555970.12.peg.863. MetaNetX MNXR55917.
- ATP + Shikimate => ADP + H+ + Shikimate 5-phosphate in the cytosol. shikimate kinase (EC 2.7.1.71), encoded by 555970.3.933_1.peg. MetaNetX MNXR4842.
- Phosphoenolpyruvate + Shikimate 5-phosphate <=> 5-O-(1-Carboxyvinyl)-3-phosphoshikimate + phosphate in the cytosol. 3-phosphoshikimate 1-carboxyvinyltransferase (EC 2.5.1.19), encoded by 555970.3.972_6.peg. MetaNetX MNXR4464.
- 5-O-(1-Carboxyvinyl)-3-phosphoshikimate => chorismate + phosphate in the cytosol. chorismate synthase (EC 4.2.3.5), encoded by 555970.3.934.peg. MetaNetX MNXR1160.
- chorismate => Prephenate in the cytosol. chorismate mutase (EC 5.4.99.5), encoded by 555970.3.1454_10.peg. MetaNetX MNXR1159.
- L-Arogenate + Oxaloacetate <=> L-aspartate + Prephenate in the cytosol. L-arogenate:2-oxoglutarate aminotransferase (EC 2.6.1.57), encoded by 555970.3.1227_20.peg or 555970.3.1274_21.peg or 555970.3.258_21_16.peg or 555970.3.258_21_16.peg or 555970.3.312_21.peg. MetaNetX MNXR8691.
- H+ + Prephenate => CO2 + H2O + keto-phenylpyruvate in the cytosol. prephenate dehydratase (EC 4.2.1.51), encoded by 555970.3.1151_13.peg. MetaNetX MNXR4404.
- 2-Oxoglutarate + L-phenylalanine <=> L-glutamate + keto-phenylpyruvate in the cytosol. Phenylalanine Transaminase (EC 2.6.1.1, 2.6.1.42, 2.6.1.5, 2.6.1.57, 2.6.1.58, 2.6.1.9), encoded by 555970.3.1227_20.peg or 555970.3.1274_21.peg or 555970.3.258_21_16.peg or 555970.3.258_21_16.peg or 555970.3.312_21.peg. Rhea 25155; KEGG R00694; MetaNetX MNXR102631.

Genes: 555970.3.1454_10.peg, 555970.3.934.peg, 555970.12.peg.357, 555970.12.peg.359, 555970.12.peg.946, 555970.12.peg.945, 555970.3.1227_20.peg, 555970.3.1274_21.peg, 555970.3.258_21_16.peg, 555970.3.312_21.peg, 555970.3.1151_13.peg, 555970.3.972_6.peg, 555970.12.peg.863, 555970.3.933_1.peg